One subsystem of Desulfovibrio_8 (cgj-tang/MAMBO_MCMC_run), a genome-scale metabolic model of an organism or community that the file does not name: 3 reactions and 3 genes.
The model file names no subsystems; reactions are grouped by the subsystem or pathway that their identifiers have in BiGG, VMH, KEGG or MetaCyc, so a group may be only a fragment of its pathway.

- L-Alanine + H+ + Pimeloyl-CoA => CoA + CO2 + 8-Amino-7-oxononanoate in the cytosol_0. 6-Carboxyhexanoyl-CoA:L-alanine C-carboxyhexanoyltransferase (EC 2.3.1.47), encoded by kb|g.3574.peg.974.
- S-Adenosyl-L-methionine + 8-Amino-7-oxononanoate <=> 7-8-Diaminononanoate + S-Adenosyl-4-methylthio-2-oxobutanoate in the cytosol_0. S-Adenosyl-L-methionine:8-amino-7-oxononanoate aminotransferase (EC 2.6.1.62), encoded by kb|g.3574.peg.912.
- ATP + CO2 + 7-8-Diaminononanoate => ADP + Phosphate + 3 H+ + Dethiobiotin in the cytosol_0. 7,8-Diaminononanoate:carbon-dioxide cyclo-ligase (EC 6.3.3.3), encoded by kb|g.3574.peg.649.

Genes: kb|g.3574.peg.974, kb|g.3574.peg.649, kb|g.3574.peg.912

Subsystem: Biotin metabolism